Pathway: Metabolic pathways - Vibrio cholerae O1 2012EL-2176 (part 4 of 8)
KEGG pathway vcq01100
Organism: Vibrio cholerae O1 2012EL-2176 (Prokaryotes > Bacteria > other Gammaproteobacteria > Vibrio)
Genes are placed on KEGG's reference pathway by orthology. The organism may not use every step.

## Pyruvate oxidation, pyruvate => acetyl-CoA (module M00307, complete in this genome)
Step 1: Pyruvate + Thiamin diphosphate => 2-(alpha-Hydroxyethyl)thiamine diphosphate. Pyruvate + Thiamin diphosphate <=> 2-(alpha-Hydroxyethyl)thiamine diphosphate + CO2 (R00014, EC 1.2.4.1, 2.2.1.6). Catalysed by pyruvate dehydrogenase E1 component: aceE (EN18_15105); acetolactate synthase I/II/III large subunit: EN18_11125, EN18_15445, EN18_17400; acetolactate synthase I/III small subunit: ilvH; acetolactate synthase II small subunit: EN18_17405.
Step 2: 2-(alpha-Hydroxyethyl)thiamine diphosphate + Enzyme N6-(lipoyl)lysine <=> [Dihydrolipoyllysine-residue acetyltransferase] S-acetyldihydrolipoyllysine + Thiamin diphosphate (R03270, EC 1.2.4.1). Catalysed by pyruvate dehydrogenase E1 component: aceE.
Step 3: [Dihydrolipoyllysine-residue acetyltransferase] S-acetyldihydrolipoyllysine => Acetyl-CoA + Enzyme N6-(dihydrolipoyl)lysine. Acetyl-CoA + Enzyme N6-(dihydrolipoyl)lysine <=> CoA + [Dihydrolipoyllysine-residue acetyltransferase] S-acetyldihydrolipoyllysine (R02569, EC 2.3.1.12). Catalysed by pyruvate dehydrogenase E2 component (dihydrolipoyllysine-residue acetyltransferase): aceF (EN18_15100).
Alternative to steps 1-3: Pyruvate <=> Acetyl-CoA. Pyruvate + CoA + NAD+ <=> Acetyl-CoA + CO2 + NADH + H+ (R00209, EC 1.2.1.104). Catalysed by pyruvate dehydrogenase E1 component: aceE; dihydrolipoyl dehydrogenase: EN18_15095, EN18_16220; pyruvate dehydrogenase E2 component (dihydrolipoyllysine-residue acetyltransferase): aceF. Alternatively: 2 Reduced ferredoxin + Acetyl-CoA + CO2 + 2 H+ <=> 2 Oxidized ferredoxin + Pyruvate + CoA (R01196, EC 1.2.7.1). Catalysed by pyruvate-ferredoxin/flavodoxin oxidoreductase: EN18_01070. Alternatively: Pyruvate + CoA + Oxidized flavodoxin <=> Acetyl-CoA + CO2 + Reduced flavodoxin (R10866, EC 1.2.8.1). Catalysed by pyruvate-ferredoxin/flavodoxin oxidoreductase: EN18_01070.
Step 4: Enzyme N6-(dihydrolipoyl)lysine <=> Enzyme N6-(lipoyl)lysine. Reaction R07618 (EN18_15095, EN18_16220), as in step 6 of module M00009.

## Glycogen biosynthesis, glucose-1P => glycogen/starch (module M00854, complete in this genome)
Step 1: D-Glucose 1-phosphate <=> UDP-glucose. UTP + D-Glucose 1-phosphate <=> Diphosphate + UDP-glucose (R00289, EC 2.7.7.9). Catalysed by UTP--glucose-1-phosphate uridylyltransferase: EN18_18970.
Step 2: UDP-glucose <=> Amylose. Reaction R00292. No gene is listed for this step.
Step 3: From the substrate of step 1: D-Glucose 1-phosphate <=> ADP-glucose. ATP + D-Glucose 1-phosphate <=> Diphosphate + ADP-glucose (R00948, EC 2.7.7.27). Catalysed by glucose-1-phosphate adenylyltransferase: glgC (EN18_01855), glgC (EN18_11820).
Step 4: ADP-glucose <=> Amylose. ADP-glucose + Amylose <=> ADP + Amylose (R02421, EC 2.4.1.21). Catalysed by starch synthase: EN18_11815.
Step 5: Amylose <=> Starch (R02110, EC 2.4.1.18). Catalysed by 1,4-alpha-glucan branching enzyme: EN18_03850.

## Lipoic acid biosynthesis, plants and bacteria, octanoyl-ACP => dihydrolipoyl-E2/H (module M00881, complete in this genome)
Step 1: Octanoyl-[acp] <=> [Lipoyl-carrier protein E2]-N6-octanoyl-L-lysine. Octanoyl-[acp] + Lipoyl-carrier protein E2 <=> [Lipoyl-carrier protein E2]-N6-octanoyl-L-lysine + Acyl-carrier protein (R12427, EC 2.3.1.181). Catalysed by lipoyl(octanoyl) transferase: EN18_08070.
Step 2: [Lipoyl-carrier protein E2]-N6-octanoyl-L-lysine <=> Enzyme N6-(dihydrolipoyl)lysine. [Lipoyl-carrier protein E2]-N6-octanoyl-L-lysine + [Fe-S] cluster scaffold protein carrying a [4Fe-4S]2+ cluster + 2 S-Adenosyl-L-methionine + 2 Reduced [2Fe-2S] ferredoxin + 8 H+ <=> Enzyme N6-(dihydrolipoyl)lysine + [Fe-S] cluster scaffold protein + 2 Hydrogen sulfide + 4 Fe2+ + 2 L-Methionine + 2 5'-Deoxyadenosine + 2 Oxidized [2Fe-2S] ferredoxin (R12423, EC 2.8.1.8). Catalysed by lipoyl synthase: EN18_08065.
Step 3: From the substrate of step 1: Octanoyl-[acp] <=> [Glycine cleavage system H]-N6-octanoyl-L-lysine. Octanoyl-[acp] + Glycine cleavage system H <=> [Glycine cleavage system H]-N6-octanoyl-L-lysine + Acyl-carrier protein (R12428, EC 2.3.1.181). Catalysed by lipoyl(octanoyl) transferase: EN18_08070.
Step 4: [Glycine cleavage system H]-N6-octanoyl-L-lysine <=> Dihydrolipoylprotein. [Glycine cleavage system H]-N6-octanoyl-L-lysine + [Fe-S] cluster scaffold protein carrying a [4Fe-4S]2+ cluster + 2 S-Adenosyl-L-methionine + 2 Reduced [2Fe-2S] ferredoxin + 8 H+ <=> Dihydrolipoylprotein + [Fe-S] cluster scaffold protein + 2 Hydrogen sulfide + 4 Fe2+ + 2 L-Methionine + 2 5'-Deoxyadenosine + 2 Oxidized [2Fe-2S] ferredoxin (R12424, EC 2.8.1.8). Catalysed by lipoyl synthase: EN18_08065.

## Serine biosynthesis, glycerate-3P => serine (module M00020, complete in this genome)
Step 1: 3-Phospho-D-glycerate <=> 3-Phosphonooxypyruvate. 3-Phospho-D-glycerate + NAD+ <=> 3-Phosphonooxypyruvate + NADH + H+ (R01513, EC 1.1.1.95). Catalysed by D-3-phosphoglycerate dehydrogenase / 2-oxoglutarate reductase: EN18_01540, EN18_15435.
Step 2: 3-Phosphonooxypyruvate <=> O-Phospho-L-serine. O-Phospho-L-serine + 2-Oxoglutarate <=> 3-Phosphonooxypyruvate + L-Glutamate (R04173, EC 2.6.1.52). Catalysed by phosphoserine aminotransferase: EN18_09110.
Step 3: O-Phospho-L-serine <=> L-Serine. O-Phospho-L-serine + H2O <=> L-Serine + Orthophosphate (R00582, EC 3.1.3.3). Catalysed by phosphoserine phosphatase: EN18_14785.

## Phenylalanine biosynthesis, chorismate => phenylpyruvate => phenylalanine (module M00024, complete in this genome)
Step 1: Chorismate <=> Prephenate (R01715, EC 5.4.99.5). Catalysed by chorismate mutase / prephenate dehydratase: pheA (EN18_06925); chorismate mutase / prephenate dehydrogenase: tyrA (EN18_06885).
Step 2: Prephenate <=> Phenylpyruvate. Prephenate <=> Phenylpyruvate + H2O + CO2 (R01373, EC 4.2.1.51). Catalysed by chorismate mutase / prephenate dehydratase: pheA.
Step 3: Phenylpyruvate <=> L-Phenylalanine. L-Phenylalanine + 2-Oxoglutarate <=> Phenylpyruvate + L-Glutamate (R00694, EC 2.6.1.1, 2.6.1.57, 2.6.1.9). Catalysed by aspartate aminotransferase: EN18_00995; histidinol-phosphate aminotransferase: EN18_08990; aromatic-amino-acid transaminase: EN18_09750.

## Proline biosynthesis, glutamate => proline (module M00015, complete in this genome)
Step 1: L-Glutamate <=> L-Glutamyl 5-phosphate. ATP + L-Glutamate <=> ADP + L-Glutamyl 5-phosphate (R00239, EC 2.7.2.11). Catalysed by glutamate 5-kinase: EN18_14460.
Step 2: L-Glutamyl 5-phosphate <=> L-Glutamate 5-semialdehyde. L-Glutamate 5-semialdehyde + Orthophosphate + NADP+ <=> L-Glutamyl 5-phosphate + NADPH + H+ (R03313, EC 1.2.1.41). Catalysed by glutamate-5-semialdehyde dehydrogenase: EN18_14455.
Step 3: L-Glutamate 5-semialdehyde <=> (S)-1-Pyrroline-5-carboxylate. L-Glutamate 5-semialdehyde <=> (S)-1-Pyrroline-5-carboxylate + H2O (R03314). Non-enzymatic.
Step 4: (S)-1-Pyrroline-5-carboxylate <=> L-Proline. L-Proline + NADP+ <=> (S)-1-Pyrroline-5-carboxylate + NADPH + H+ (R01251, EC 1.5.1.2). Catalysed by pyrroline-5-carboxylate reductase: EN18_19335.

## Phosphatidylethanolamine (PE) biosynthesis, PA => PS => PE (module M00093, complete in this genome)
Step 1: Phosphatidate <=> CDP-diacylglycerol. CTP + Phosphatidate <=> Diphosphate + CDP-diacylglycerol (R01799, EC 2.7.7.41). Catalysed by phosphatidate cytidylyltransferase: EN18_12795, EN18_14370.
Step 2: CDP-diacylglycerol <=> Phosphatidylserine. CDP-diacylglycerol + L-Serine <=> CMP + Phosphatidylserine (R01800, EC 2.7.8.8). Catalysed by CDP-diacylglycerol---serine O-phosphatidyltransferase: pssA (EN18_18450).
Step 3: Phosphatidylserine <=> Phosphatidylethanolamine. Phosphatidylserine <=> Phosphatidylethanolamine + CO2 (R02055, EC 4.1.1.65). Catalysed by phosphatidylserine decarboxylase: EN18_18585.

## Arginine biosynthesis, ornithine => arginine (module M00844, complete in this genome)
Step 1: Carbamoyl phosphate + L-Ornithine <=> L-Citrulline. Carbamoyl phosphate + L-Ornithine <=> Orthophosphate + L-Citrulline (R01398, EC 2.1.3.3). Catalysed by ornithine carbamoyltransferase: EN18_15600.
Step 2: L-Citrulline + L-Aspartate <=> N-(L-Arginino)succinate. ATP + L-Citrulline + L-Aspartate <=> AMP + Diphosphate + N-(L-Arginino)succinate (R01954, EC 6.3.4.5). Catalysed by argininosuccinate synthase: EN18_16235.
Step 3: N-(L-Arginino)succinate <=> L-Arginine + Fumarate. N-(L-Arginino)succinate <=> Fumarate + L-Arginine (R01086, EC 4.3.2.1). Catalysed by argininosuccinate lyase: EN18_16230.

## UDP-QuiNAc biosynthesis, UDP-GlcNAc => UDP-QuiNAc (module M01009, complete in this genome)
Step 1: UDP-N-acetyl-alpha-D-glucosamine <=> UDP-2-acetamido-4-dehydro-2,6-dideoxyglucose. UDP-N-acetyl-alpha-D-glucosamine <=> UDP-2-acetamido-4-dehydro-2,6-dideoxyglucose + H2O (R10266, EC 4.2.1.135). Catalysed by UDP-N-acetylglucosamine 4,6-dehydratase: EN18_18180.
Step 2: UDP-2-acetamido-4-dehydro-2,6-dideoxyglucose <=> UDP-2-acetamido-2,6-dideoxy-alpha-D-glucose. UDP-2-acetamido-4-dehydro-2,6-dideoxyglucose + NADPH + H+ <=> UDP-2-acetamido-2,6-dideoxy-alpha-D-glucose + NADP+ (R12556, EC 1.1.1.426). Catalysed by UDP-N-acetyl-alpha-D-quinovosamine dehydrogenase: EN18_18185. Alternatively: UDP-2-acetamido-4-dehydro-2,6-dideoxyglucose + NADH + H+ <=> UDP-2-acetamido-2,6-dideoxy-alpha-D-glucose + NAD+ (R12760, EC 1.1.1.426). Catalysed by UDP-N-acetyl-alpha-D-quinovosamine dehydrogenase: EN18_18185.

## Cysteine biosynthesis, serine => cysteine (module M00021, complete in this genome)
Step 1: L-Serine <=> O-Acetyl-L-serine. L-Serine + Acetyl-CoA <=> O-Acetyl-L-serine + CoA (R00586, EC 2.3.1.30). Catalysed by serine O-acetyltransferase: EN18_07950, EN18_07970, cysE (EN18_16265).
Step 2: O-Acetyl-L-serine + Hydrogen sulfide <=> L-Cysteine. O-Acetyl-L-serine + Hydrogen sulfide <=> L-Cysteine + Acetate (R00897, EC 2.5.1.47). Catalysed by cysteine synthase: EN18_08175.

## Glutathione biosynthesis, glutamate => glutathione (module M00118, complete in this genome)
Step 1: L-Glutamate <=> gamma-L-Glutamyl-L-cysteine. ATP + L-Glutamate + L-Cysteine <=> ADP + Orthophosphate + gamma-L-Glutamyl-L-cysteine (R00894, EC 6.3.2.2). Catalysed by glutamate---cysteine ligase: EN18_19780.
Step 2: gamma-L-Glutamyl-L-cysteine <=> Glutathione. ATP + gamma-L-Glutamyl-L-cysteine + Glycine <=> ADP + Orthophosphate + Glutathione (R00497, EC 6.3.2.3). Catalysed by glutathione synthase: EN18_19375.

## Phosphate acetyltransferase-acetate kinase pathway, acetyl-CoA => acetate (module M00579, complete in this genome)
Step 1: Acetyl-CoA <=> Acetyl phosphate. Acetyl-CoA + Orthophosphate <=> CoA + Acetyl phosphate (R00230, EC 2.3.1.8). Catalysed by phosphate acetyltransferase: EN18_08810.
Step 2: Acetyl phosphate <=> Acetate. ATP + Acetate <=> ADP + Acetyl phosphate (R00315, EC 2.7.2.1). Catalysed by acetate kinase: EN18_04830, EN18_08815.

## Glycogen degradation, glycogen => glucose-6P (module M00855, complete in this genome)
Step 1: Starch <=> D-Glucose 1-phosphate. Starch + Orthophosphate <=> Amylose + D-Glucose 1-phosphate (R02111, EC 2.4.1.1). Catalysed by glycogen phosphorylase: EN18_03840; 4-alpha-glucanotransferase: EN18_03845; pullulanase: EN18_16505.
Step 2: D-Glucose 1-phosphate <=> D-Glucose 6-phosphate (R08639, EC 5.4.2.2). Catalysed by phosphoglucomutase: EN18_13570.

## Proline degradation, proline => glutamate (module M00970, complete in this genome)
Step 1: L-Proline <=> (S)-1-Pyrroline-5-carboxylate. L-Proline + Quinone <=> (S)-1-Pyrroline-5-carboxylate + Hydroquinone (R01253, EC 1.5.5.2). Catalysed by RHH-type transcriptional regulator, proline utilization regulon repressor / proline dehydrogenase / delta 1-pyrroline-5-carboxylate dehydrogenase: EN18_03590.
Step 2: (S)-1-Pyrroline-5-carboxylate <=> L-Glutamate 5-semialdehyde. L-Glutamate 5-semialdehyde <=> (S)-1-Pyrroline-5-carboxylate + H2O (R03314). Non-enzymatic.
Step 3: L-Glutamate 5-semialdehyde <=> L-Glutamate. L-Glutamate 5-semialdehyde + NADP+ + H2O <=> L-Glutamate + NADPH + H+ (R13148, EC 1.2.1.88). Catalysed by RHH-type transcriptional regulator, proline utilization regulon repressor / proline dehydrogenase / delta 1-pyrroline-5-carboxylate dehydrogenase: EN18_03590.

## UDP-ManNAcA biosynthesis, UDP-GlcNAc => UDP-ManNAcA (module M01014, complete in this genome)
Step 1: UDP-N-acetyl-alpha-D-glucosamine <=> UDP-N-acetyl-D-mannosamine (R00420, EC 5.1.3.14). Catalysed by UDP-N-acetylglucosamine 2-epimerase (non-hydrolysing): EN18_07940.
Step 2: UDP-N-acetyl-D-mannosamine <=> UDP-N-acetyl-D-mannosaminouronate. UDP-N-acetyl-D-mannosamine + 2 NAD+ + H2O <=> UDP-N-acetyl-D-mannosaminouronate + 2 NADH + 2 H+ (R03317, EC 1.1.1.336). Catalysed by UDP-N-acetyl-D-mannosaminuronic acid dehydrogenase: EN18_07945.

## Reductive pentose phosphate cycle (Calvin cycle) (module M00165, partly present)
Step 1: CO2 + D-Ribulose 1,5-bisphosphate <=> 3-Phospho-D-glycerate. Reaction R00024. No gene is listed for this step.
Step 2: 3-Phospho-D-glycerate <=> 3-Phospho-D-glyceroyl phosphate. Reaction R01512 (EN18_19425), as in step 4 of module M00003.
Step 3: 3-Phospho-D-glyceroyl phosphate <=> D-Glyceraldehyde 3-phosphate. Reaction R01061 (EN18_02525, EN18_13095), as in step 5 of module M00003.
Step 4: D-Glyceraldehyde 3-phosphate <=> Glycerone phosphate. Reaction R01015 (EN18_16355), as in step 6 of module M00003.
Step 5: D-Glyceraldehyde 3-phosphate + Glycerone phosphate <=> D-Fructose 1,6-bisphosphate. Reaction R01068 (EN18_19435), as in step 7 of module M00003.
Step 6: D-Fructose 1,6-bisphosphate <=> D-Fructose 6-phosphate. Reaction R00762 (EN18_16440, EN18_15760), as in step 8 of module M00003.
Step 7: D-Fructose 6-phosphate + D-Glyceraldehyde 3-phosphate <=> D-Erythrose 4-phosphate + D-Xylulose 5-phosphate. Reaction R01067 (EN18_01515, EN18_19405), as in step 8 of module M00004.
Step 8: D-Erythrose 4-phosphate + Glycerone phosphate <=> Sedoheptulose 1,7-bisphosphate. Sedoheptulose 1,7-bisphosphate <=> Glycerone phosphate + D-Erythrose 4-phosphate (R01829, EC 4.1.2.13). Catalysed by fructose-bisphosphate aldolase, class II: EN18_19435.
Step 9: From the product of step 7: D-Erythrose 4-phosphate + D-Fructose 6-phosphate <=> Sedoheptulose 7-phosphate + D-Glyceraldehyde 3-phosphate. Reaction R08575 (EN18_01510), as in step 7 of module M00004.
Step 10: From the product of step 8: Sedoheptulose 1,7-bisphosphate <=> Sedoheptulose 7-phosphate. Reaction R01845. No gene is listed for this step.
Step 11: Sedoheptulose 7-phosphate + D-Glyceraldehyde 3-phosphate <=> D-Ribose 5-phosphate + D-Xylulose 5-phosphate. Reaction R01641 (EN18_01515, EN18_19405), as in step 6 of module M00004.
Step 12: D-Ribose 5-phosphate <=> D-Ribulose 5-phosphate. Reaction R01056 (EN18_15430), as in step 5 of module M00004.
Step 13: From the product of step 11: D-Xylulose 5-phosphate <=> D-Ribulose 5-phosphate. Reaction R01529 (EN18_16155), as in step 4 of module M00004.
Step 14: D-Ribulose 5-phosphate <=> D-Ribulose 1,5-bisphosphate. ATP + D-Ribulose 5-phosphate <=> ADP + D-Ribulose 1,5-bisphosphate (R01523, EC 2.7.1.19). Catalysed by phosphoribulokinase: EN18_16095.

## Tetrahydrofolate biosynthesis, GTP => THF (module M00126, partly present)
Step 1: GTP <=> Formamidopyrimidine nucleoside triphosphate. Reaction R00428 (folE), as in step 1 of module M00988.
Step 2: Formamidopyrimidine nucleoside triphosphate <=> 2,5-Diaminopyrimidine nucleoside triphosphate. Reaction R05046 (folE), as in step 2 of module M00988.
Step 3: 2,5-Diaminopyrimidine nucleoside triphosphate <=> 2,5-Diamino-6-(5'-triphosphoryl-3',4'-trihydroxy-2'-oxopentyl)-amino-4-oxopyrimidine. Reaction R05048 (folE), as in step 3 of module M00988.
Step 4: 2,5-Diamino-6-(5'-triphosphoryl-3',4'-trihydroxy-2'-oxopentyl)-amino-4-oxopyrimidine <=> 7,8-Dihydroneopterin 3'-triphosphate. Reaction R04639 (folE), as in step 4 of module M00988.
Step 5: 7,8-Dihydroneopterin 3'-triphosphate <=> Dihydroneopterin phosphate. Reaction R04638. No gene is listed for this step.
Step 6: Dihydroneopterin phosphate <=> 7,8-Dihydroneopterin. Reaction R04621. No gene is listed for this step.
Step 7: 7,8-Dihydroneopterin <=> 6-(Hydroxymethyl)-7,8-dihydropterin. 7,8-Dihydroneopterin <=> Glycolaldehyde + 6-(Hydroxymethyl)-7,8-dihydropterin (R03504, EC 4.1.2.25). Catalysed by 7,8-dihydroneopterin aldolase/epimerase/oxygenase: folB (EN18_19590).
Step 8: 6-(Hydroxymethyl)-7,8-dihydropterin <=> 6-Hydroxymethyl-7,8-dihydropterin diphosphate. ATP + 6-(Hydroxymethyl)-7,8-dihydropterin <=> AMP + 6-Hydroxymethyl-7,8-dihydropterin diphosphate (R03503, EC 2.7.6.3). Catalysed by 2-amino-4-hydroxy-6-hydroxymethyldihydropteridine diphosphokinase: EN18_05925, EN18_19595.
Step 9: From the product of step 7: 6-(Hydroxymethyl)-7,8-dihydropterin <=> Dihydropteroate. 6-(Hydroxymethyl)-7,8-dihydropterin + 4-Aminobenzoate <=> Dihydropteroate + H2O (R03066, EC 2.5.1.15). Catalysed by dihydropteroate synthase: folP (EN18_06135); dihydropteroate synthase type 2: EN18_05275, EN18_06335, EN18_06385; dihydropteroate synthase type 1: EN18_05770, EN18_05795.
Step 10: From the product of step 8: 6-Hydroxymethyl-7,8-dihydropterin diphosphate <=> Dihydropteroate. 6-Hydroxymethyl-7,8-dihydropterin diphosphate + 4-Aminobenzoate <=> Diphosphate + Dihydropteroate (R03067, EC 2.5.1.15). Catalysed by dihydropteroate synthase: folP; dihydropteroate synthase type 2: EN18_05275, EN18_06335, EN18_06385; dihydropteroate synthase type 1: EN18_05770, EN18_05795.
Step 11: Dihydropteroate <=> Dihydrofolate. ATP + Dihydropteroate + L-Glutamate <=> ADP + Orthophosphate + Dihydrofolate (R02237, EC 6.3.2.12, 6.3.2.17). Catalysed by dihydrofolate synthase / folylpolyglutamate synthase: EN18_08330.
Step 12: Dihydrofolate <=> Tetrahydrofolate. Tetrahydrofolate + NAD+ <=> Dihydrofolate + NADH + H+ (R00936, EC 1.5.1.3). Catalysed by dihydrofolate reductase: EN18_19195; dihydrofolate reductase (trimethoprim resistance protein): EN18_05750, EN18_06645. Alternatively: Tetrahydrofolate + NADP+ <=> Dihydrofolate + NADPH + H+ (R00939, EC 1.5.1.3). Catalysed by dihydrofolate reductase: EN18_19195; dihydrofolate reductase (trimethoprim resistance protein): EN18_05750, EN18_06645.

## Reductive citrate cycle (Arnon-Buchanan cycle) (module M00173, partly present)
Step 1: Acetyl-CoA <=> Pyruvate. Reaction R01196 (EN18_01070), as in the alternative to steps 1-3 of module M00307. Alternatively: Reaction R10866 (EN18_01070), as in the alternative to steps 1-3 of module M00307.
Step 2: Pyruvate <=> Phosphoenolpyruvate. ATP + Pyruvate + H2O <=> AMP + Phosphoenolpyruvate + Orthophosphate (R00199, EC 2.7.9.2). Catalysed by pyruvate, water dikinase: EN18_03200.
Step 3: Phosphoenolpyruvate <=> Oxaloacetate. Orthophosphate + Oxaloacetate <=> H2O + Phosphoenolpyruvate + CO2 (R00345, EC 4.1.1.31). Catalysed by phosphoenolpyruvate carboxylase: EN18_16255.
Step 4: Oxaloacetate <=> (S)-Malate. Reaction R00342 (EN18_19150), as in step 10 of module M00009.
Step 5: (S)-Malate <=> Fumarate. Reaction R01082 (EN18_09805, aspA), as in step 9 of module M00009.
Step 6: Fumarate <=> Succinate. Reaction R02164 (sdhA, sdhB, EN18_13550, sdhD, EN18_16290, EN18_16295, EN18_16300, EN18_16305), as in step 8 of module M00009.
Step 7: Succinate <=> Succinyl-CoA. Reaction R00405 (EN18_13515, sucC), as in step 7 of module M00009.
Step 8: Succinyl-CoA <=> 2-Oxoglutarate. Reaction R01197. No gene is listed for this step.
Step 9: 2-Oxoglutarate <=> Isocitrate. Reaction R00267 (EN18_09025), as in step 3 of module M00009.
Step 10: Isocitrate <=> cis-Aconitate. Reaction R01900 (EN18_05970), as in step 2 of module M00009.
Step 11: cis-Aconitate <=> Citrate. Reaction R01325 (EN18_05970), as in step 2 of module M00009.
Step 12: Citrate <=> (3S)-Citryl-CoA. Reaction R01322. No gene is listed for this step.
Step 13: (3S)-Citryl-CoA <=> Oxaloacetate + Acetyl-CoA. Reaction R00354. No gene is listed for this step.

## Glycolysis (Embden-Meyerhof pathway), glucose => pyruvate (module M00001, partly present)
Step 1: alpha-D-Glucose <=> alpha-D-Glucose 6-phosphate. Reaction R01786 or R02189 or R09085. No gene is listed for this step.
Step 2: alpha-D-Glucose 6-phosphate <=> D-Fructose 6-phosphate. Reaction R13199 (pgi), as in step 9 of module M00004.
Step 3: D-Fructose 6-phosphate <=> D-Fructose 1,6-bisphosphate. ATP + D-Fructose 6-phosphate <=> ADP + D-Fructose 1,6-bisphosphate (R00756, EC 2.7.1.11). Catalysed by 6-phosphofructokinase 1: EN18_16445.
Step 4: D-Fructose 1,6-bisphosphate <=> Glycerone phosphate + D-Glyceraldehyde 3-phosphate. Reaction R01068 (EN18_19435), as in step 7 of module M00003.
Step 5: Glycerone phosphate <=> D-Glyceraldehyde 3-phosphate. Reaction R01015 (EN18_16355), as in step 6 of module M00003.
Step 6: D-Glyceraldehyde 3-phosphate <=> 3-Phospho-D-glyceroyl phosphate. Reaction R01061 (EN18_02525, EN18_13095), as in step 5 of module M00003.
Step 7: 3-Phospho-D-glyceroyl phosphate <=> 3-Phospho-D-glycerate. Reaction R01512 (EN18_19425), as in step 4 of module M00003.
Step 8: 3-Phospho-D-glycerate <=> 2-Phospho-D-glycerate. Reaction R01518 (EN18_18570), as in step 3 of module M00003.
Step 9: 2-Phospho-D-glycerate <=> Phosphoenolpyruvate. Reaction R00658 (eno), as in step 2 of module M00003.
Step 10: Phosphoenolpyruvate <=> Pyruvate. ATP + Pyruvate <=> ADP + Phosphoenolpyruvate (R00200, EC 2.7.1.40). Catalysed by pyruvate kinase: EN18_01895, EN18_13135, EN18_19465.

## C5 isoprenoid biosynthesis, non-mevalonate pathway (module M00096, partly present)
Step 1: D-Glyceraldehyde 3-phosphate + Pyruvate <=> 1-Deoxy-D-xylulose 5-phosphate. Pyruvate + D-Glyceraldehyde 3-phosphate <=> 1-Deoxy-D-xylulose 5-phosphate + CO2 (R05636, EC 2.2.1.7). Catalysed by 1-deoxy-D-xylulose-5-phosphate synthase: EN18_07790.
Step 2: 1-Deoxy-D-xylulose 5-phosphate <=> 2-C-Methyl-D-erythritol 4-phosphate. 2-C-Methyl-D-erythritol 4-phosphate + NADP+ <=> 1-Deoxy-D-xylulose 5-phosphate + NADPH + H+ (R05688, EC 1.1.1.267). Catalysed by 1-deoxy-D-xylulose-5-phosphate reductoisomerase: EN18_14365.
Step 3: 2-C-Methyl-D-erythritol 4-phosphate <=> 4-(Cytidine 5'-diphospho)-2-C-methyl-D-erythritol. 2-C-Methyl-D-erythritol 4-phosphate + CTP <=> 4-(Cytidine 5'-diphospho)-2-C-methyl-D-erythritol + Diphosphate (R05633, EC 2.7.7.60). Catalysed by 2-C-methyl-D-erythritol 4-phosphate cytidylyltransferase: EN18_19610.
Step 4: 4-(Cytidine 5'-diphospho)-2-C-methyl-D-erythritol <=> 2-Phospho-4-(cytidine 5'-diphospho)-2-C-methyl-D-erythritol. 4-(Cytidine 5'-diphospho)-2-C-methyl-D-erythritol + ATP <=> 2-Phospho-4-(cytidine 5'-diphospho)-2-C-methyl-D-erythritol + ADP (R05634, EC 2.7.1.148). Catalysed by 4-diphosphocytidyl-2-C-methyl-D-erythritol kinase: EN18_13950.
Step 5: 2-Phospho-4-(cytidine 5'-diphospho)-2-C-methyl-D-erythritol <=> 2-C-Methyl-D-erythritol 2,4-cyclodiphosphate. 2-Phospho-4-(cytidine 5'-diphospho)-2-C-methyl-D-erythritol <=> 2-C-Methyl-D-erythritol 2,4-cyclodiphosphate + CMP (R05637, EC 4.6.1.12). Catalysed by 2-C-methyl-D-erythritol 2,4-cyclodiphosphate synthase: ispF (EN18_19615).
Step 6: 2-C-Methyl-D-erythritol 2,4-cyclodiphosphate <=> 1-Hydroxy-2-methyl-2-butenyl 4-diphosphate. 2-C-Methyl-D-erythritol 2,4-cyclodiphosphate + 2 Reduced ferredoxin <=> 1-Hydroxy-2-methyl-2-butenyl 4-diphosphate + H2O + 2 Oxidized ferredoxin (R08689, EC 1.17.7.1). Catalysed by (E)-4-hydroxy-3-methylbut-2-enyl-diphosphate synthase: EN18_07180. Alternatively: 1-Hydroxy-2-methyl-2-butenyl 4-diphosphate + H2O + Oxidized flavodoxin <=> 2-C-Methyl-D-erythritol 2,4-cyclodiphosphate + Reduced flavodoxin (R10859, EC 1.17.7.3). Catalysed by (E)-4-hydroxy-3-methylbut-2-enyl-diphosphate synthase: EN18_07180.
Step 7: 1-Hydroxy-2-methyl-2-butenyl 4-diphosphate <=> Isopentenyl diphosphate. 1-Hydroxy-2-methyl-2-butenyl 4-diphosphate + 2 Reduced ferredoxin + 2 H+ <=> Isopentenyl diphosphate + 2 Oxidized ferredoxin + H2O (R05884, EC 1.17.7.4). Catalysed by 4-hydroxy-3-methylbut-2-en-1-yl diphosphate reductase: ispH (EN18_06835).
Step 8: Isopentenyl diphosphate <=> Dimethylallyl diphosphate. Reaction R01123. No gene is listed for this step.

## Pimeloyl-ACP biosynthesis, BioC-BioH pathway, malonyl-ACP => pimeloyl-ACP (module M00572, partly present)
Step 1: Malonyl-[acyl-carrier protein] <=> Malonyl-[acp] methyl ester. S-Adenosyl-L-methionine + Malonyl-[acyl-carrier protein] <=> S-Adenosyl-L-homocysteine + Malonyl-[acp] methyl ester (R09543, EC 2.1.1.197). Catalysed by malonyl-CoA O-methyltransferase: EN18_08890.
Step 2: Malonyl-[acp] methyl ester <=> 3-Ketoglutaryl-[acp] methyl ester. Malonyl-[acp] methyl ester + Malonyl-[acyl-carrier protein] <=> 3-Ketoglutaryl-[acp] methyl ester + CO2 + Acyl-carrier protein (R10115, EC 2.3.1.179, 2.3.1.41). Catalysed by 3-oxoacyl-[acyl-carrier-protein] synthase I: EN18_13630; 3-oxoacyl-[acyl-carrier-protein] synthase II: EN18_13195.
Step 3: 3-Ketoglutaryl-[acp] methyl ester <=> 3-Hydroxyglutaryl-[acp] methyl ester. 3-Ketoglutaryl-[acp] methyl ester + NADPH + H+ <=> 3-Hydroxyglutaryl-[acp] methyl ester + NADP+ (R10116, EC 1.1.1.100). Catalysed by 3-oxoacyl-[acyl-carrier protein] reductase: fabG.
Step 4: 3-Hydroxyglutaryl-[acp] methyl ester <=> Enoylglutaryl-[acp] methyl ester. 3-Hydroxyglutaryl-[acp] methyl ester <=> Enoylglutaryl-[acp] methyl ester + H2O (R10117, EC 4.2.1.59). Catalysed by 3-hydroxyacyl-[acyl-carrier-protein] dehydratase: EN18_14340.
Step 5: Enoylglutaryl-[acp] methyl ester <=> Glutaryl-[acp] methyl ester. Reaction R10118. No gene is listed for this step.
Step 6: Glutaryl-[acp] methyl ester <=> 3-Ketopimeloyl-[acp] methyl ester. Glutaryl-[acp] methyl ester + Malonyl-[acyl-carrier protein] <=> 3-Ketopimeloyl-[acp] methyl ester + CO2 + Acyl-carrier protein (R10119, EC 2.3.1.179, 2.3.1.41). Catalysed by 3-oxoacyl-[acyl-carrier-protein] synthase I: EN18_13630; 3-oxoacyl-[acyl-carrier-protein] synthase II: EN18_13195.
Step 7: 3-Ketopimeloyl-[acp] methyl ester <=> 3-Hydroxypimeloyl-[acp] methyl ester. 3-Ketopimeloyl-[acp] methyl ester + NADPH + H+ <=> 3-Hydroxypimeloyl-[acp] methyl ester + NADP+ (R10120, EC 1.1.1.100). Catalysed by 3-oxoacyl-[acyl-carrier protein] reductase: fabG.
Step 8: 3-Hydroxypimeloyl-[acp] methyl ester <=> Enoylpimeloyl-[acp] methyl ester. 3-Hydroxypimeloyl-[acp] methyl ester <=> Enoylpimeloyl-[acp] methyl ester + H2O (R10121, EC 4.2.1.59). Catalysed by 3-hydroxyacyl-[acyl-carrier-protein] dehydratase: EN18_14340.
Step 9: Enoylpimeloyl-[acp] methyl ester <=> Pimeloyl-[acyl-carrier protein] methyl ester. Reaction R10122. No gene is listed for this step.
Step 10: Pimeloyl-[acyl-carrier protein] methyl ester <=> Pimeloyl-[acyl-carrier protein]. Pimeloyl-[acyl-carrier protein] methyl ester + H2O <=> Pimeloyl-[acyl-carrier protein] + Methanol (R09725, EC 3.1.1.85). Catalysed by pimeloyl-[acyl-carrier protein] methyl ester esterase: EN18_16590.

## Formaldehyde assimilation, serine pathway (module M00346, partly present)
Step 1: Glycine <=> L-Serine. Reaction R00945 (glyA), as in step 1 of module M00140.
Step 2: L-Serine <=> Hydroxypyruvate. L-Serine + Glyoxylate <=> Hydroxypyruvate + Glycine (R00588, EC 2.6.1.45). Catalysed by alanine-glyoxylate transaminase / serine-glyoxylate transaminase / serine-pyruvate transaminase: EN18_18955.
Step 3: Hydroxypyruvate <=> D-Glycerate. D-Glycerate + NAD+ <=> Hydroxypyruvate + NADH + H+ (R01388, EC 1.1.1.29). Catalysed by glycerate dehydrogenase: EN18_15575.
Step 4: D-Glycerate <=> 2-Phospho-D-glycerate. D-Glycerate + ATP <=> 2-Phospho-D-glycerate + ADP (R08572, EC 2.7.1.165). Catalysed by glycerate 2-kinase: EN18_02810.
Step 5: 2-Phospho-D-glycerate <=> Phosphoenolpyruvate. Reaction R00658 (eno), as in step 2 of module M00003.
Step 6: Phosphoenolpyruvate <=> Oxaloacetate. Reaction R00345 (EN18_16255), as in step 3 of module M00173.
Step 7: Oxaloacetate <=> (S)-Malate. Reaction R00342 (EN18_19150), as in step 10 of module M00009.
Step 8: (S)-Malate <=> L-Malyl-CoA. Reaction R01256. No gene is listed for this step.
Step 9: L-Malyl-CoA <=> Glyoxylate. Reaction R00473. No gene is listed for this step.
Step 10: Glyoxylate <=> Glycine. Reaction R00588 (EN18_18955), as in step 2 of module M00346.

## Photorespiration (module M00532, partly present)
Step 1: D-Ribulose 1,5-bisphosphate <=> 2-Phosphoglycolate + 3-Phospho-D-glycerate. Reaction R03140. No gene is listed for this step.
Step 2: 2-Phosphoglycolate <=> Glycolate. 2-Phosphoglycolate + H2O <=> Glycolate + Orthophosphate (R01334, EC 3.1.3.18). Catalysed by phosphoglycolate phosphatase: EN18_16150.
Step 3: Glycolate + Oxygen <=> Glyoxylate + Hydrogen peroxide. Reaction R00475. No gene is listed for this step.
Step 4: Hydrogen peroxide => Oxygen. 2 Hydrogen peroxide <=> Oxygen + 2 H2O (R00009, EC 1.11.1.6). Catalysed by catalase: EN18_11105.
Step 5: From the product of step 3: Glyoxylate + L-Glutamate <=> 2-Oxoglutarate + Glycine. Glycine + 2-Oxoglutarate <=> Glyoxylate + L-Glutamate (R00372, EC 2.6.1.44). Catalysed by alanine-glyoxylate transaminase / serine-glyoxylate transaminase / serine-pyruvate transaminase: EN18_18955.
Alternative to step 5: Glyoxylate <=> Glycine. L-Alanine + Glyoxylate <=> Pyruvate + Glycine (R00369, EC 2.6.1.44). Catalysed by alanine-glyoxylate transaminase / serine-glyoxylate transaminase / serine-pyruvate transaminase: EN18_18955.
Step 6: Glycine <=> L-Serine. Reaction R00945 (glyA), as in step 1 of module M00140.
Step 7: L-Serine + Glyoxylate <=> Hydroxypyruvate + Glycine. Reaction R00588 (EN18_18955), as in step 2 of module M00346.
Step 8: Hydroxypyruvate <=> D-Glycerate. Reaction R01388 (EN18_15575), as in step 3 of module M00346.
Step 9: D-Glycerate <=> 3-Phospho-D-glycerate. Reaction R01514. No gene is listed for this step.
Step 10: From the product of step 7: Glycine <=> Ammonia. Reaction R01221 (EN18_00105, EN18_15095, EN18_16220, gcvT, EN18_00110), as in step 4 of module M00621.

## Siroheme biosynthesis, glutamyl-tRNA => siroheme (module M00846, partly present)
Step 1: L-Glutamyl-tRNA(Glu) <=> (S)-4-Amino-5-oxopentanoate. Reaction R04109 (hemA), as in step 2 of module M00121.
Step 2: (S)-4-Amino-5-oxopentanoate <=> 5-Aminolevulinate. Reaction R02272 (EN18_06070), as in step 3 of module M00121.
Step 3: 5-Aminolevulinate <=> Porphobilinogen. Reaction R00036 (EN18_17025), as in step 4 of module M00121.
Step 4: Porphobilinogen <=> Hydroxymethylbilane. Reaction R00084 (hemC), as in step 5 of module M00121.
Step 5: Hydroxymethylbilane <=> Uroporphyrinogen III. Reaction R03165 (EN18_16970), as in step 6 of module M00121.
Step 6: Uroporphyrinogen III <=> Precorrin 2. 2 S-Adenosyl-L-methionine + Uroporphyrinogen III <=> 2 S-Adenosyl-L-homocysteine + Precorrin 2 (R03194, EC 2.1.1.107). Catalysed by uroporphyrin-III C-methyltransferase: EN18_15840; uroporphyrin-III C-methyltransferase: EN18_16975.
Step 7: Precorrin 2 <=> Sirohydrochlorin. Precorrin 2 + NAD+ <=> Sirohydrochlorin + NADH + H+ (R03947, EC 1.3.1.76). Catalysed by precorrin-2 dehydrogenase: EN18_10075.
Step 8: Sirohydrochlorin <=> Siroheme. Reaction R02864. No gene is listed for this step.

## Pyrimidine deoxyribonucleotide biosynthesis, UDP => dTTP (module M00938, partly present)
Step 1: UDP <=> dUDP. Reaction R02018 (EN18_09570, EN18_09565), as in step 7 of module M00053.
Step 2: dUDP <=> dUTP. Reaction R02331 (EN18_07165), as in step 8 of module M00053.
Step 3: dUTP <=> dUMP. Reaction R02100. No gene is listed for this step.
Step 4: dUMP <=> dTMP. dUMP + 5,10-Methylenetetrahydrofolate <=> Dihydrofolate + dTMP (R02101, EC 2.1.1.45). Catalysed by thymidylate synthase: EN18_06785.
Step 5: dTMP <=> dTDP. ATP + dTMP <=> ADP + dTDP (R02094, EC 2.7.4.9). Catalysed by dTMP kinase: EN18_13180.
Step 6: dTDP <=> dTTP. ATP + dTDP <=> ADP + dTTP (R02093, EC 2.7.4.6). Catalysed by nucleoside-diphosphate kinase: EN18_07165.

## Pantothenate biosynthesis, valine/L-aspartate => pantothenate (module M00119, partly present)
Step 1: L-Valine <=> 3-Methyl-2-oxobutanoic acid. Reaction R01214 (EN18_17410), as in step 5 of module M00019.
Step 2: 3-Methyl-2-oxobutanoic acid <=> 2-Dehydropantoate. Reaction R01226. No gene is listed for this step.
Step 3: 2-Dehydropantoate <=> (R)-Pantoate. (R)-Pantoate + NADP+ <=> 2-Dehydropantoate + NADPH + H+ (R02472, EC 1.1.1.169). Catalysed by 2-dehydropantoate 2-reductase: EN18_14625.
Step 4: New starting compound: L-Aspartate <=> beta-Alanine. L-Aspartate <=> beta-Alanine + CO2 (R00489, EC 4.1.1.11). Catalysed by aspartate 1-decarboxylase: EN18_09065.
Step 5: (R)-Pantoate + beta-Alanine <=> Pantothenate. ATP + (R)-Pantoate + beta-Alanine <=> AMP + Diphosphate + Pantothenate (R02473, EC 6.3.2.1). Catalysed by pantoate--beta-alanine ligase: panC (EN18_19935).

## Adenine ribonucleotide degradation, AMP => Urate (module M00958, partly present)
Step 1: AMP <=> IMP. Reaction R00181. No gene is listed for this step.
Step 2: IMP <=> Inosine. IMP + H2O <=> Inosine + Orthophosphate (R01126, EC 3.1.3.5). Catalysed by 5'-nucleotidase: EN18_01145; 5'/3'-nucleotidase: EN18_19625; 5'-nucleotidase / UDP-sugar diphosphatase: ushA (EN18_13910).
Step 3: From the substrate of step 1: AMP <=> Adenosine. AMP + H2O <=> Adenosine + Orthophosphate (R00183, EC 3.1.3.5). Catalysed by 5'-nucleotidase: EN18_01145; 5'/3'-nucleotidase: EN18_19625; 5'-nucleotidase / UDP-sugar diphosphatase: ushA.
Step 4: Adenosine <=> Inosine. Adenosine + H2O <=> Inosine + Ammonia (R01560, EC 3.5.4.4). Catalysed by adenosine deaminase: EN18_16755; purine-nucleoside/S-methyl-5'-thioadenosine phosphorylase / adenosine deaminase: EN18_06945.
Step 5: Inosine <=> Hypoxanthine. Inosine + Orthophosphate <=> Hypoxanthine + alpha-D-Ribose 1-phosphate (R01863, EC 2.4.2.1). Catalysed by purine-nucleoside phosphorylase: deoD (EN18_04020), deoD (EN18_14795); purine-nucleoside/S-methyl-5'-thioadenosine phosphorylase / adenosine deaminase: EN18_06945; purine/pyrimidine-nucleoside phosphorylase: EN18_03110.
Step 6: Hypoxanthine <=> Xanthine. Reaction R01768 or R01769. No gene is listed for this step.
Step 7: Xanthine <=> Urate. Reaction R02103 or R02107. No gene is listed for this step.

## Isoleucine biosynthesis, pyruvate => 2-oxobutanoate (module M00535, partly present)
Step 1: Pyruvate <=> (R)-2-Methylmalate. Reaction R07399. No gene is listed for this step.
